blankName (saracardoso/Metabolic_Models): Fatty acid desaturation (even-chain)
Organism: Homo sapiens
12 reactions and 6 genes.

reaction | equation | compartment | EC | gene rule | PMID
MAR02281 | H+ + myristoyl-CoA + NADPH + O2 → (9E)-tetradecenoyl-CoA + 2 H2O + NADP+ | cytosol | 1.14.19.1 | SCD or SCD5 | - Closed in the default model.
MAR02282 | H+ + myristoyl-CoA + NADPH + O2 → (7Z)-tetradecenoyl-CoA + 2 H2O + NADP+ | cytosol | 1.14.19.1 | SCD or SCD5 | -
MAR02284 | H+ + myristoyl-CoA + NADPH + O2 → 5-tetradecenoyl-CoA + 2 H2O + NADP+ | cytosol | 1.14.19.1 | SCD or SCD5 | -
MAR02286 | H+ + NADPH + O2 + palmitoyl-CoA → 2 H2O + NADP+ + palmitoleoyl-CoA | cytosol | 1.14.19.1 | SCD or SCD5 | - Closed in the default model.
MAR02287 | H+ + NADPH + O2 + palmitoyl-CoA → 7-hexadecenoyl-CoA + 2 H2O + NADP+ | cytosol | 1.14.19.1 | SCD or SCD5 | - Closed in the default model.
MAR02292 | H+ + NADPH + O2 + stearoyl-CoA → (13Z)-octadecenoyl-CoA + 2 H2O + NADP+ | cytosol | 1.14.19.1 | SCD or SCD5 | - Closed in the default model.
MAR02293 | H+ + NADPH + O2 + stearoyl-CoA → cis-vaccenoyl-CoA + 2 H2O + NADP+ | cytosol | 1.14.19.1 | SCD or SCD5 | -
MAR02294 | H+ + NADPH + O2 + stearoyl-CoA → 2 H2O + NADP+ + oleoyl-CoA | cytosol | 1.14.19.1 | SCD or SCD5 or FADS6 | - Closed in the default model.
MAR02359 | H+ + NADPH + O2 + oleoyl-CoA → (6Z,9Z)-octadecadienoyl-CoA + 2 H2O + NADP+ | cytosol | 1.14.19.- | FADS2 or FADS1 or FADS3 | -
MAR02295 | H+ + NADPH + O2 + stearoyl-CoA → (9E)-octadecenoyl-CoA + 2 H2O + NADP+ | cytosol | 1.14.19.1 | SCD or SCD5 | - Closed in the default model.
MAR02296 | H+ + NADPH + O2 + stearoyl-CoA → (7Z)-octadecenoyl-CoA + 2 H2O + NADP+ | cytosol | 1.14.19.1 | SCD or SCD5 | -
MAR02365 | (8Z,11Z)-eicosadienoyl-CoA + H+ + NADPH + O2 → (5Z,8Z,11Z)-eicosatrienoyl-CoA + 2 H2O + NADP+ | cytosol | 1.14.19.- | FADS2 or FADS1 or FADS3 | -

Genes: SCD, SCD5, FADS6, FADS2, FADS1, FADS3